One subsystem of EMBL GEMs Bulleidia extructa W1219, a genome-scale metabolic model of Bulleidia extructa W1219: 3 reactions and 3 genes.
The model file names no subsystems; reactions are grouped by the subsystem or pathway that their identifiers have in BiGG, VMH, KEGG or MetaCyc, so a group may be only a fragment of its pathway.

- Dihydroxyacetone phosphate -> Methylglyoxal + Phosphate in the cytosol. Methylglyoxal synthase (EC 4.2.3.3), encoded by WP_006626915.1 (can also be spontaneous).
- Reduced glutathione + Methylglyoxal -> (R)-S-Lactoylglutathione in the cytosol. Lactoylglutathione lyase (EC 4.4.1.5), no gene assigned.
- H2O + (R)-S-Lactoylglutathione -> Reduced glutathione + H+ + D-Lactate in the cytosol. Hydroxyacylglutathione hydrolase (EC 3.1.2.6), encoded by WP_006626620.1 or WP_006627594.1.

Subsystem: Methylglyoxal Metabolism